phytate degradation II in an organism or community that the file does not name
Subsystem of metacyc_16_0_correct_with_REVERSE (sthiele/pyasp), a genome-scale metabolic model of an organism or community that the file does not name. It holds 5 reactions.
The model file names no subsystems; reactions are grouped by the subsystem or pathway that their identifiers have in BiGG, VMH, KEGG or MetaCyc, so a group may be only a fragment of its pathway.

1. RXN-7301
   D-myo-inositol (1,2,3,4,5)-pentakisphosphate: C6H7O21P5 + H2O: H2O → D-myo-inositol (1,2,3,4) tetrakisphosphate: C6H8O18P4 + phosphate: HO4P  (CCO-CYTOSOL)

2. RXN-7302
   D-myo-inositol (1,2,3,4) tetrakisphosphate: C6H8O18P4 + H2O: H2O → D-myo-inositol (1,2,3) trisphosphate: C6H9O15P3 + phosphate: HO4P  (CCO-CYTOSOL)

3. RXN-7303
   D-myo-inositol (1,2,3,4) tetrakisphosphate: C6H8O18P4 + H2O: H2O → D-myo-inositol (2,3,4) trisphosphate: C6H9O15P3 + phosphate: HO4P  (CCO-CYTOSOL)

4. RXN-7304
   D-myo-inositol (2,3,4) trisphosphate: C6H9O15P3 + H2O: H2O → D-myo-inositol (2,4) bisphosphate: C6H10O12P2 + phosphate: HO4P  (CCO-CYTOSOL)

5. RXN-7305
   D-myo-inositol (2,4) bisphosphate: C6H10O12P2 + H2O: H2O → 1D-myo-inositol (2) monophosphate: C6H11O9P + phosphate: HO4P  (CCO-CYTOSOL)